Pathway: Metabolic pathways - Methanothermus fervidus (part 2 of 4)
KEGG pathway mfv01100
Organism: Methanothermus fervidus (Prokaryotes > Archaea > Methanobacteriota > Methanothermus)
Genes are placed on KEGG's reference pathway by orthology. The organism may not use every step.

## Molybdenum cofactor biosynthesis, GTP => molybdenum cofactor (module M00880, complete in this genome)
(1) GTP <=> (8S)-3',8-Cyclo-7,8-dihydroguanosine 5'-triphosphate. GTP + S-Adenosyl-L-methionine + Reduced acceptor <=> (8S)-3',8-Cyclo-7,8-dihydroguanosine 5'-triphosphate + 5'-Deoxyadenosine + L-Methionine + Acceptor (R09394, EC 4.1.99.22). Catalysed by GTP 3',8-cyclase: Mfer_1160, Mfer_1282.
(2) (8S)-3',8-Cyclo-7,8-dihydroguanosine 5'-triphosphate <=> Precursor Z. (8S)-3',8-Cyclo-7,8-dihydroguanosine 5'-triphosphate + H2O <=> Precursor Z + Diphosphate (R11372, EC 4.6.1.17). Catalysed by cyclic pyranopterin monophosphate synthase: Mfer_0684.
(3) Precursor Z <=> Molybdopterin. Precursor Z + 2 Thiocarboxy-[sulfur-carrier protein] <=> Molybdopterin + 2 Sulfur-carrier protein (R09395, EC 2.8.1.12). Catalysed by molybdopterin synthase catalytic subunit: Mfer_1290.
(4) Molybdopterin <=> Adenylated molybdopterin. ATP + Molybdopterin <=> Diphosphate + Adenylated molybdopterin (R09726, EC 2.7.7.75). Catalysed by molybdopterin adenylyltransferase: Mfer_0137.
(5) Adenylated molybdopterin <=> Molybdoenzyme molybdenum cofactor. Adenylated molybdopterin + Molybdate <=> Molybdoenzyme molybdenum cofactor + AMP + H2O (R09735, EC 2.10.1.1). Catalysed by molybdopterin molybdotransferase: Mfer_0407.

## Thiamine biosynthesis, archaea, AIR (+ NAD+) => TMP/TPP (module M00896, complete in this genome)
(1) Glycine + NAD+ <=> ADP-5-ethyl-4-methylthiazole-2-carboxylate. NAD+ + Glycine + Hydrogen sulfide <=> Nicotinamide + ADP-5-ethyl-4-methylthiazole-2-carboxylate + 3 H2O (R12026, EC 2.4.2.59). Catalysed by sulfide-dependent adenosine diphosphate thiazole synthase: Mfer_0175.
(2) ADP-5-ethyl-4-methylthiazole-2-carboxylate <=> 2-(2-Carboxy-4-methylthiazol-5-yl)ethyl phosphate. Reaction R10711. No gene is listed for this step.
(3) New starting compound: Aminoimidazole ribotide <=> 4-Amino-2-methyl-5-(phosphooxymethyl)pyrimidine. Aminoimidazole ribotide + S-Adenosyl-L-methionine <=> 4-Amino-2-methyl-5-(phosphooxymethyl)pyrimidine + 5'-Deoxyadenosine + L-Methionine + Formate + CO (R03472, EC 4.1.99.17). Catalysed by phosphomethylpyrimidine synthase: Mfer_0188, Mfer_0504.
(4) 4-Amino-2-methyl-5-(phosphooxymethyl)pyrimidine <=> 4-Amino-5-hydroxymethyl-2-methylpyrimidine diphosphate. ATP + 4-Amino-2-methyl-5-(phosphooxymethyl)pyrimidine <=> ADP + 4-Amino-5-hydroxymethyl-2-methylpyrimidine diphosphate (R04509, EC 2.7.4.7). Catalysed by hydroxymethylpyrimidine/phosphomethylpyrimidine kinase: Mfer_1038.
(5) 4-Amino-5-hydroxymethyl-2-methylpyrimidine diphosphate + 2-(2-Carboxy-4-methylthiazol-5-yl)ethyl phosphate <=> Thiamin monophosphate. 4-Amino-5-hydroxymethyl-2-methylpyrimidine diphosphate + 2-(2-Carboxy-4-methylthiazol-5-yl)ethyl phosphate <=> Thiamin monophosphate + Diphosphate + CO2 (R10712, EC 2.5.1.3). Catalysed by thiamine-phosphate diphosphorylase: Mfer_1268.
(6) Thiamin monophosphate <=> Thiamin diphosphate. ATP + Thiamin monophosphate <=> ADP + Thiamin diphosphate (R00617, EC 2.7.4.16). Catalysed by thiamine-monophosphate kinase: Mfer_0960.

## Adenine ribonucleotide biosynthesis, IMP => ADP,ATP (module M00049, complete in this genome)
(1) IMP <=> N6-(1,2-Dicarboxyethyl)-AMP. GTP + IMP + L-Aspartate <=> GDP + Orthophosphate + N6-(1,2-Dicarboxyethyl)-AMP (R01135, EC 6.3.4.4). Catalysed by adenylosuccinate synthase: Mfer_1037.
(2) N6-(1,2-Dicarboxyethyl)-AMP <=> AMP. N6-(1,2-Dicarboxyethyl)-AMP <=> Fumarate + AMP (R01083, EC 4.3.2.2). Catalysed by adenylosuccinate lyase: Mfer_0576.
(3) AMP <=> ADP. ATP + AMP <=> 2 ADP (R00127, EC 2.7.4.3). Catalysed by adenylate kinase: Mfer_0091, Mfer_0877; adenylate kinase: Mfer_0174.
(4) ADP <=> ATP. ATP + NDP <=> ADP + Nucleoside triphosphate (R00331, EC 2.7.4.6). Catalysed by nucleoside-diphosphate kinase: Mfer_0449.

## Isoleucine biosynthesis, pyruvate => 2-oxobutanoate (module M00535, complete in this genome)
(1) Pyruvate <=> (R)-2-Methylmalate. Acetyl-CoA + Pyruvate + H2O <=> (R)-2-Methylmalate + CoA (R07399, EC 2.3.3.21). Catalysed by (R)-citramalate synthase: Mfer_0514.
(2) (R)-2-Methylmalate <=> 2-Methylmaleate. (R)-2-Methylmalate <=> 2-Methylmaleate + H2O (R03896, EC 4.2.1.35). Catalysed by 3-isopropylmalate/(R)-2-methylmalate dehydratase large subunit: Mfer_0583; 3-isopropylmalate/(R)-2-methylmalate dehydratase small subunit: Mfer_0584.
(3) 2-Methylmaleate <=> D-erythro-3-Methylmalate. 2-Methylmaleate + H2O <=> D-erythro-3-Methylmalate (R03898, EC 4.2.1.35). Catalysed by 3-isopropylmalate/(R)-2-methylmalate dehydratase large subunit: Mfer_0583; 3-isopropylmalate/(R)-2-methylmalate dehydratase small subunit: Mfer_0584.
(4) D-erythro-3-Methylmalate <=> 2-Oxobutanoate. 2-Oxobutanoate + CO2 + NADH + H+ <=> D-erythro-3-Methylmalate + NAD+ (R00994, EC 1.1.1.85). Catalysed by 3-isopropylmalate dehydrogenase: Mfer_0585.

## Leucine biosynthesis, 2-oxoisovalerate => 2-oxoisocaproate (module M00432, complete in this genome)
(1) 3-Methyl-2-oxobutanoic acid + Acetyl-CoA <=> alpha-Isopropylmalate. alpha-Isopropylmalate + CoA <=> Acetyl-CoA + 3-Methyl-2-oxobutanoic acid + H2O (R01213, EC 2.3.3.13). Catalysed by 2-isopropylmalate synthase: Mfer_0986.
(2) alpha-Isopropylmalate => (2R,3S)-3-Isopropylmalate. alpha-Isopropylmalate <=> 2-Isopropylmaleate + H2O (R03968, EC 4.2.1.33). Catalysed by 3-isopropylmalate/(R)-2-methylmalate dehydratase large subunit: Mfer_0583; 3-isopropylmalate/(R)-2-methylmalate dehydratase small subunit: Mfer_0584. Then: (2R,3S)-3-Isopropylmalate <=> 2-Isopropylmaleate + H2O (R04001, EC 4.2.1.33). Catalysed by 3-isopropylmalate/(R)-2-methylmalate dehydratase large subunit: Mfer_0583; 3-isopropylmalate/(R)-2-methylmalate dehydratase small subunit: Mfer_0584.
(3) (2R,3S)-3-Isopropylmalate <=> 4-Methyl-2-oxopentanoate. (2R,3S)-3-Isopropylmalate + NAD+ <=> (2S)-2-Isopropyl-3-oxosuccinate + NADH + H+ (R04426, EC 1.1.1.85). Catalysed by 3-isopropylmalate dehydrogenase: Mfer_0585. Then: 4-Methyl-2-oxopentanoate + CO2 <=> (2S)-2-Isopropyl-3-oxosuccinate (R01652). Non-enzymatic.

## dTDP-L-Rha biosynthesis, Glc-1P => dTDP-L-Rha (module M00793, complete in this genome)
(1) D-Glucose 1-phosphate <=> dTDP-glucose. dTTP + D-Glucose 1-phosphate <=> Diphosphate + dTDP-glucose (R02328, EC 2.7.7.24). Catalysed by glucose-1-phosphate thymidylyltransferase: Mfer_0286; UDP-N-acetylglucosamine diphosphorylase / glucose-1-phosphate thymidylyltransferase / UDP-N-acetylgalactosamine diphosphorylase / glucosamine-1-phosphate N-acetyltransferase / galactosamine-1-phosphate N-acetyltransferase: Mfer_0129.
(2) dTDP-glucose <=> dTDP-4-oxo-6-deoxy-D-glucose. dTDP-glucose <=> dTDP-4-oxo-6-deoxy-D-glucose + H2O (R06513, EC 4.2.1.46). Catalysed by dTDP-glucose 4,6-dehydratase: Mfer_0280, Mfer_1081.
(3) dTDP-4-oxo-6-deoxy-D-glucose <=> dTDP-4-dehydro-beta-L-rhamnose (R06514, EC 5.1.3.13). Catalysed by dTDP-4-dehydrorhamnose 3,5-epimerase: Mfer_0281.
(4) dTDP-4-dehydro-beta-L-rhamnose <=> dTDP-L-rhamnose. dTDP-L-rhamnose + NADP+ <=> dTDP-4-dehydro-beta-L-rhamnose + NADPH + H+ (R02777, EC 1.1.1.133). Catalysed by dTDP-4-dehydrorhamnose reductase: Mfer_0285.

## UDP-GlcNAc biosynthesis, prokaryotes, Fru-6P => UDP-GlcNAc (module M00909, complete in this genome)
(1) D-Fructose 6-phosphate <=> D-Glucosamine 6-phosphate. L-Glutamine + D-Fructose 6-phosphate <=> L-Glutamate + D-Glucosamine 6-phosphate (R00768, EC 2.6.1.16). Catalysed by glutamine---fructose-6-phosphate transaminase (isomerizing): Mfer_0001, Mfer_1269.
(2) D-Glucosamine 6-phosphate <=> alpha-D-Glucosamine 1-phosphate. alpha-D-Glucosamine 1-phosphate <=> D-Glucosamine 6-phosphate (R02060, EC 5.4.2.10). Catalysed by phosphoglucosamine mutase: Mfer_0130.
(3) alpha-D-Glucosamine 1-phosphate <=> N-Acetyl-alpha-D-glucosamine 1-phosphate. Acetyl-CoA + alpha-D-Glucosamine 1-phosphate <=> CoA + N-Acetyl-alpha-D-glucosamine 1-phosphate (R05332, EC 2.3.1.157). Catalysed by UDP-N-acetylglucosamine diphosphorylase / glucose-1-phosphate thymidylyltransferase / UDP-N-acetylgalactosamine diphosphorylase / glucosamine-1-phosphate N-acetyltransferase / galactosamine-1-phosphate N-acetyltransferase: Mfer_0129.
(4) N-Acetyl-alpha-D-glucosamine 1-phosphate <=> UDP-N-acetyl-alpha-D-glucosamine. UTP + N-Acetyl-alpha-D-glucosamine 1-phosphate <=> Diphosphate + UDP-N-acetyl-alpha-D-glucosamine (R00416, EC 2.7.7.23). Catalysed by UDP-N-acetylglucosamine diphosphorylase / glucose-1-phosphate thymidylyltransferase / UDP-N-acetylgalactosamine diphosphorylase / glucosamine-1-phosphate N-acetyltransferase / galactosamine-1-phosphate N-acetyltransferase: Mfer_0129.

## C10-C20 isoprenoid biosynthesis, bacteria (module M00364, complete in this genome)
(1) Dimethylallyl diphosphate + Isopentenyl diphosphate <=> Geranyl diphosphate. Dimethylallyl diphosphate + Isopentenyl diphosphate <=> Diphosphate + Geranyl diphosphate (R01658, EC 2.5.1.1). Catalysed by geranylgeranyl diphosphate synthase, type I: geranylgeranyl-diphosphate synthase (Mfer_0899).
(2) Geranyl diphosphate + Isopentenyl diphosphate <=> trans,trans-Farnesyl diphosphate. Geranyl diphosphate + Isopentenyl diphosphate <=> Diphosphate + trans,trans-Farnesyl diphosphate (R02003, EC 2.5.1.10). Catalysed by geranylgeranyl diphosphate synthase, type I: geranylgeranyl-diphosphate synthase.
(3) trans,trans-Farnesyl diphosphate + Isopentenyl diphosphate <=> Geranylgeranyl diphosphate. trans,trans-Farnesyl diphosphate + Isopentenyl diphosphate <=> Diphosphate + Geranylgeranyl diphosphate (R02061, EC 2.5.1.29). Catalysed by geranylgeranyl diphosphate synthase, type I: geranylgeranyl-diphosphate synthase.

## Acetyl-CoA pathway, CO2 => acetyl-CoA (module M00422, complete in this genome)
(1) CO2 <=> CO. CO + H2O + 2 Oxidized ferredoxin <=> CO2 + 2 Reduced ferredoxin + 2 H+ (R07157, EC 1.2.7.4). Catalysed by anaerobic carbon-monoxide dehydrogenase, CODH/ACS complex subunit alpha: Mfer_0527; anaerobic carbon-monoxide dehydrogenase, CODH/ACS complex subunit epsilon: Mfer_0526; anaerobic carbon-monoxide dehydrogenase iron sulfur subunit: Mfer_0264, Mfer_0265.
(2) CO <=> Acetyl-CoA. Reaction R09096 (Mfer_0525, Mfer_0523, Mfer_0522), as in step 3 of module M00357. Alternatively: Acetyl-CoA + Tetrahydrosarcinapterin <=> CoA + 5-Methyl-H4SPT + CO (R10219). Catalysed by acetyl-CoA decarbonylase/synthase, CODH/ACS complex subunit beta: Mfer_0525; acetyl-CoA decarbonylase/synthase, CODH/ACS complex subunit delta: Mfer_0523; acetyl-CoA decarbonylase/synthase, CODH/ACS complex subunit gamma: Mfer_0522.

## Pentose phosphate pathway, archaea, fructose-6P => ribose-5P (module M00580, complete in this genome)
(1) D-Fructose 6-phosphate <=> D-arabino-Hex-3-ulose 6-phosphate. D-arabino-Hex-3-ulose 6-phosphate <=> D-Fructose 6-phosphate (R05339, EC 5.3.1.27). Catalysed by 6-phospho-3-hexuloisomerase: Mfer_1158, Mfer_1194.
(2) D-arabino-Hex-3-ulose 6-phosphate <=> D-Ribulose 5-phosphate. D-Ribulose 5-phosphate + Formaldehyde <=> D-arabino-Hex-3-ulose 6-phosphate (R05338, EC 4.1.2.43). Catalysed by 3-hexulose-6-phosphate synthase: Mfer_0465; bifunctional enzyme Fae/Hps: Mfer_0572.
(3) D-Ribulose 5-phosphate <=> D-Ribose 5-phosphate. D-Ribose 5-phosphate <=> D-Ribulose 5-phosphate (R01056, EC 5.3.1.6). Catalysed by ribose 5-phosphate isomerase A: Mfer_0005.

## Pyruvate oxidation, pyruvate => acetyl-CoA (module M00307, complete in this genome)
(1) Pyruvate + Thiamin diphosphate => 2-(alpha-Hydroxyethyl)thiamine diphosphate. Pyruvate + Thiamin diphosphate <=> 2-(alpha-Hydroxyethyl)thiamine diphosphate + CO2 (R00014, EC 2.2.1.6). Catalysed by acetolactate synthase I/II/III large subunit: Mfer_0052, Mfer_0624; acetolactate synthase I/III small subunit: Mfer_0053.
(2) 2-(alpha-Hydroxyethyl)thiamine diphosphate + Enzyme N6-(lipoyl)lysine => [Dihydrolipoyllysine-residue acetyltransferase] S-acetyldihydrolipoyllysine + Thiamin diphosphate. Reaction R03270. No gene is listed for this step.
(3) [Dihydrolipoyllysine-residue acetyltransferase] S-acetyldihydrolipoyllysine => Acetyl-CoA + Enzyme N6-(dihydrolipoyl)lysine. Reaction R02569. No gene is listed for this step.
- Alternative to steps 1-3: Pyruvate <=> Acetyl-CoA. Pyruvate + CoA + NAD+ <=> Acetyl-CoA + CO2 + NADH + H+ (R00209, EC 1.2.1.104). Catalysed by dihydrolipoyl dehydrogenase: Mfer_1051. Alternatively: 2 Reduced ferredoxin + Acetyl-CoA + CO2 + 2 H+ <=> 2 Oxidized ferredoxin + Pyruvate + CoA (R01196, EC 1.2.7.1, 1.2.7.11). Catalysed by pyruvate ferredoxin oxidoreductase alpha subunit: Mfer_0262; pyruvate ferredoxin oxidoreductase beta subunit: Mfer_0263; pyruvate ferredoxin oxidoreductase delta subunit: Mfer_0261; pyruvate ferredoxin oxidoreductase gamma subunit: Mfer_0260; 2-oxoglutarate/2-oxoacid ferredoxin oxidoreductase subunit alpha: Mfer_0035; 2-oxoglutarate/2-oxoacid ferredoxin oxidoreductase subunit beta: Mfer_0034.
(4) Enzyme N6-(dihydrolipoyl)lysine <=> Enzyme N6-(lipoyl)lysine. Enzyme N6-(dihydrolipoyl)lysine + NAD+ <=> Enzyme N6-(lipoyl)lysine + NADH + H+ (R07618, EC 1.8.1.4). Catalysed by dihydrolipoyl dehydrogenase: Mfer_1051.

## Arginine biosynthesis, ornithine => arginine (module M00844, complete in this genome)
(1) Carbamoyl phosphate + L-Ornithine <=> L-Citrulline. Carbamoyl phosphate + L-Ornithine <=> Orthophosphate + L-Citrulline (R01398, EC 2.1.3.3). Catalysed by ornithine carbamoyltransferase: Mfer_0050.
(2) L-Citrulline + L-Aspartate <=> N-(L-Arginino)succinate. ATP + L-Citrulline + L-Aspartate <=> AMP + Diphosphate + N-(L-Arginino)succinate (R01954, EC 6.3.4.5). Catalysed by argininosuccinate synthase: Mfer_1213.
(3) N-(L-Arginino)succinate <=> L-Arginine + Fumarate. N-(L-Arginino)succinate <=> Fumarate + L-Arginine (R01086, EC 4.3.2.1). Catalysed by argininosuccinate lyase: Mfer_0437.

## UDP-ManNAcA biosynthesis, UDP-GlcNAc => UDP-ManNAcA (module M01014, complete in this genome)
(1) UDP-N-acetyl-alpha-D-glucosamine <=> UDP-N-acetyl-D-mannosamine (R00420, EC 5.1.3.14). Catalysed by UDP-N-acetylglucosamine 2-epimerase (non-hydrolysing): Mfer_0212.
(2) UDP-N-acetyl-D-mannosamine <=> UDP-N-acetyl-D-mannosaminouronate. UDP-N-acetyl-D-mannosamine + 2 NAD+ + H2O <=> UDP-N-acetyl-D-mannosaminouronate + 2 NADH + 2 H+ (R03317, EC 1.1.1.336). Catalysed by UDP-N-acetyl-D-mannosaminuronic acid dehydrogenase: Mfer_0211.

## Histidine biosynthesis, PRPP => histidine (module M00026, partly present)
(1) 5-Phospho-alpha-D-ribose 1-diphosphate <=> 1-(5-Phospho-D-ribosyl)-ATP. 1-(5-Phospho-D-ribosyl)-ATP + Diphosphate <=> ATP + 5-Phospho-alpha-D-ribose 1-diphosphate (R01071, EC 2.4.2.17). Catalysed by ATP phosphoribosyltransferase: Mfer_0737.
(2) 1-(5-Phospho-D-ribosyl)-ATP <=> Phosphoribosyl-AMP. 1-(5-Phospho-D-ribosyl)-ATP + H2O <=> Phosphoribosyl-AMP + Diphosphate (R04035, EC 3.6.1.31). Catalysed by phosphoribosyl-ATP pyrophosphohydrolase: Mfer_1228.
(3) Phosphoribosyl-AMP <=> 5-(5-Phospho-D-ribosylaminoformimino)-1-(5-phosphoribosyl)-imidazole-4-carboxamide. Phosphoribosyl-AMP + H2O <=> 5-(5-Phospho-D-ribosylaminoformimino)-1-(5-phosphoribosyl)-imidazole-4-carboxamide (R04037, EC 3.5.4.19). Catalysed by phosphoribosyl-AMP cyclohydrolase: Mfer_1190.
(4) 5-(5-Phospho-D-ribosylaminoformimino)-1-(5-phosphoribosyl)-imidazole-4-carboxamide <=> N-(5'-Phospho-D-1'-ribulosylformimino)-5-amino-1-(5''-phospho-D-ribosyl)-4-imidazolecarboxamide (R04640, EC 5.3.1.16). Catalysed by phosphoribosylformimino-5-aminoimidazole carboxamide ribotide isomerase: Mfer_0151, Mfer_1173.
(5) N-(5'-Phospho-D-1'-ribulosylformimino)-5-amino-1-(5''-phospho-D-ribosyl)-4-imidazolecarboxamide <=> D-erythro-1-(Imidazol-4-yl)glycerol 3-phosphate. N-(5'-Phospho-D-1'-ribulosylformimino)-5-amino-1-(5''-phospho-D-ribosyl)-4-imidazolecarboxamide + L-Glutamine <=> D-erythro-1-(Imidazol-4-yl)glycerol 3-phosphate + 1-(5'-Phosphoribosyl)-5-amino-4-imidazolecarboxamide + L-Glutamate (R04558, EC 4.3.2.10). Catalysed by imidazole glycerol-phosphate synthase subunit HisF: Mfer_0069; imidazole glycerol-phosphate synthase subunit HisH: Mfer_0360.
(6) D-erythro-1-(Imidazol-4-yl)glycerol 3-phosphate <=> 3-(Imidazol-4-yl)-2-oxopropyl phosphate. D-erythro-1-(Imidazol-4-yl)glycerol 3-phosphate <=> 3-(Imidazol-4-yl)-2-oxopropyl phosphate + H2O (R03457, EC 4.2.1.19). Catalysed by imidazoleglycerol-phosphate dehydratase: Mfer_0323.
(7) 3-(Imidazol-4-yl)-2-oxopropyl phosphate <=> L-Histidinol phosphate. L-Histidinol phosphate + 2-Oxoglutarate <=> 3-(Imidazol-4-yl)-2-oxopropyl phosphate + L-Glutamate (R03243, EC 2.6.1.9). Catalysed by histidinol-phosphate aminotransferase: Mfer_0128.
(8) L-Histidinol phosphate <=> L-Histidinol. Reaction R03013. No gene is listed for this step.
(9) L-Histidinol <=> L-Histidinal. L-Histidinol + NAD+ <=> L-Histidinal + NADH + H+ (R03012, EC 1.1.1.23). Catalysed by histidinol dehydrogenase: Mfer_0590.
(10) L-Histidinal <=> L-Histidine. L-Histidinal + H2O + NAD+ <=> L-Histidine + NADH + H+ (R01163, EC 1.1.1.23). Catalysed by histidinol dehydrogenase: Mfer_0590.

## De novo purine biosynthesis, PRPP + glutamine => IMP (module M00048, partly present)
(1) 5-Phospho-alpha-D-ribose 1-diphosphate + L-Glutamine <=> 5-Phosphoribosylamine. 5-Phosphoribosylamine + Diphosphate + L-Glutamate <=> L-Glutamine + 5-Phospho-alpha-D-ribose 1-diphosphate + H2O (R01072, EC 2.4.2.14). Catalysed by amidophosphoribosyltransferase: Mfer_0378.
(2) 5-Phosphoribosylamine <=> 5'-Phosphoribosylglycinamide. ATP + 5-Phosphoribosylamine + Glycine <=> ADP + Orthophosphate + 5'-Phosphoribosylglycinamide (R04144, EC 6.3.4.13). Catalysed by phosphoribosylamine---glycine ligase: Mfer_0051.
(3) 5'-Phosphoribosylglycinamide <=> 5'-Phosphoribosyl-N-formylglycinamide. Reaction R04325 or R06974. No gene is listed for this step.
(4) 5'-Phosphoribosyl-N-formylglycinamide <=> 2-(Formamido)-N1-(5'-phosphoribosyl)acetamidine. ATP + 5'-Phosphoribosyl-N-formylglycinamide + L-Glutamine + H2O <=> ADP + Orthophosphate + 2-(Formamido)-N1-(5'-phosphoribosyl)acetamidine + L-Glutamate (R04463, EC 6.3.5.3). Catalysed by phosphoribosylformylglycinamidine synthase subunit PurS: Mfer_1302; phosphoribosylformylglycinamidine synthase subunit PurQ / glutaminase: Mfer_1301; phosphoribosylformylglycinamidine synthase subunit PurL: Mfer_1118.
(5) 2-(Formamido)-N1-(5'-phosphoribosyl)acetamidine <=> Aminoimidazole ribotide. ATP + 2-(Formamido)-N1-(5'-phosphoribosyl)acetamidine <=> ADP + Orthophosphate + Aminoimidazole ribotide (R04208, EC 6.3.3.1). Catalysed by phosphoribosylformylglycinamidine cyclo-ligase: Mfer_0390.
(6) Aminoimidazole ribotide <=> 5-Carboxyamino-1-(5-phospho-D-ribosyl)imidazole. Reaction R07404. No gene is listed for this step.
(7) 5-Carboxyamino-1-(5-phospho-D-ribosyl)imidazole <=> 1-(5-Phospho-D-ribosyl)-5-amino-4-imidazolecarboxylate (R07405, EC 5.4.99.18). Catalysed by 5-(carboxyamino)imidazole ribonucleotide mutase: Mfer_0954.
(8) 1-(5-Phospho-D-ribosyl)-5-amino-4-imidazolecarboxylate <=> 1-(5'-Phosphoribosyl)-5-amino-4-(N-succinocarboxamide)-imidazole. ATP + 1-(5-Phospho-D-ribosyl)-5-amino-4-imidazolecarboxylate + L-Aspartate <=> ADP + Orthophosphate + 1-(5'-Phosphoribosyl)-5-amino-4-(N-succinocarboxamide)-imidazole (R04591, EC 6.3.2.6). Catalysed by phosphoribosylaminoimidazole-succinocarboxamide synthase: Mfer_1303.
(9) 1-(5'-Phosphoribosyl)-5-amino-4-(N-succinocarboxamide)-imidazole <=> 1-(5'-Phosphoribosyl)-5-amino-4-imidazolecarboxamide. 1-(5'-Phosphoribosyl)-5-amino-4-(N-succinocarboxamide)-imidazole <=> Fumarate + 1-(5'-Phosphoribosyl)-5-amino-4-imidazolecarboxamide (R04559, EC 4.3.2.2). Catalysed by adenylosuccinate lyase: Mfer_0576.
(10) 1-(5'-Phosphoribosyl)-5-amino-4-imidazolecarboxamide <=> 1-(5'-Phosphoribosyl)-5-formamido-4-imidazolecarboxamide. Formate + ATP + 1-(5'-Phosphoribosyl)-5-amino-4-imidazolecarboxamide <=> ADP + Orthophosphate + 1-(5'-Phosphoribosyl)-5-formamido-4-imidazolecarboxamide (R06975, EC 6.3.4.23). Catalysed by 5-formaminoimidazole-4-carboxamide-1-(beta)-D-ribofuranosyl 5'-monophosphate synthetase: Mfer_0393.
(11) 1-(5'-Phosphoribosyl)-5-formamido-4-imidazolecarboxamide <=> IMP. IMP + H2O <=> 1-(5'-Phosphoribosyl)-5-formamido-4-imidazolecarboxamide (R01127, EC 3.5.4.10). Catalysed by IMP cyclohydrolase: Mfer_0321.

## Deoxyribonucleotide biosynthesis, ADP/GDP/CDP/UDP => dATP/dGTP/dCTP/dUTP (module M00053, partly present)
(1) ADP <=> dADP. dADP + Thioredoxin disulfide + H2O <=> Thioredoxin + ADP (R02017, EC 1.17.4.1). Catalysed by ribonucleoside-diphosphate reductase alpha chain: Mfer_1217.
(2) dADP <=> dATP. ATP + dADP <=> ADP + dATP (R01137, EC 2.7.4.6). Catalysed by nucleoside-diphosphate kinase: Mfer_0449.
(3) New starting compound: GDP <=> dGDP. dGDP + Thioredoxin disulfide + H2O <=> GDP + Thioredoxin (R02019, EC 1.17.4.1). Catalysed by ribonucleoside-diphosphate reductase alpha chain: Mfer_1217.
(4) dGDP <=> dGTP. ATP + dGDP <=> ADP + dGTP (R01857, EC 2.7.4.6). Catalysed by nucleoside-diphosphate kinase: Mfer_0449.
(5) New starting compound: CDP <=> dCDP. dCDP + Thioredoxin disulfide + H2O <=> Thioredoxin + CDP (R02024, EC 1.17.4.1). Catalysed by ribonucleoside-diphosphate reductase alpha chain: Mfer_1217.
(6) dCDP <=> dCTP. ATP + dCDP <=> ADP + dCTP (R02326, EC 2.7.4.6). Catalysed by nucleoside-diphosphate kinase: Mfer_0449.
(7) New starting compound: UDP <=> dUDP. dUDP + Thioredoxin disulfide + H2O <=> Thioredoxin + UDP (R02018, EC 1.17.4.1). Catalysed by ribonucleoside-diphosphate reductase alpha chain: Mfer_1217.
(8) dUDP <=> dUTP. ATP + dUDP <=> ADP + dUTP (R02331, EC 2.7.4.6). Catalysed by nucleoside-diphosphate kinase: Mfer_0449.

## Gluconeogenesis, oxaloacetate => fructose-6P (module M00003, partly present)
(1) Oxaloacetate <=> Phosphoenolpyruvate. Reaction R00431 or R00726 or R00341. No gene is listed for this step.
(2) Phosphoenolpyruvate <=> 2-Phospho-D-glycerate. 2-Phospho-D-glycerate <=> Phosphoenolpyruvate + H2O (R00658, EC 4.2.1.11). Catalysed by enolase 1/2/3: Mfer_0892.
(3) 2-Phospho-D-glycerate <=> 3-Phospho-D-glycerate (R01518, EC 5.4.2.12). Catalysed by 2,3-bisphosphoglycerate-independent phosphoglycerate mutase: Mfer_0131, Mfer_0422.
(4) 3-Phospho-D-glycerate <=> 3-Phospho-D-glyceroyl phosphate. ATP + 3-Phospho-D-glycerate <=> ADP + 3-Phospho-D-glyceroyl phosphate (R01512, EC 2.7.2.3). Catalysed by phosphoglycerate kinase: Mfer_0156.
(5) 3-Phospho-D-glyceroyl phosphate <=> D-Glyceraldehyde 3-phosphate. D-Glyceraldehyde 3-phosphate + Orthophosphate + NAD+ <=> 3-Phospho-D-glyceroyl phosphate + NADH + H+ (R01061, EC 1.2.1.59). Catalysed by glyceraldehyde-3-phosphate dehydrogenase (NAD(P)+) (phosphorylating): Mfer_0276. Alternatively: D-Glyceraldehyde 3-phosphate + Orthophosphate + NADP+ <=> 3-Phospho-D-glyceroyl phosphate + NADPH + H+ (R01063, EC 1.2.1.59). Catalysed by glyceraldehyde-3-phosphate dehydrogenase (NAD(P)+) (phosphorylating): Mfer_0276.
(6) D-Glyceraldehyde 3-phosphate <=> Glycerone phosphate (R01015, EC 5.3.1.1). Catalysed by triosephosphate isomerase (TIM): Mfer_0157.
(7) Glycerone phosphate + D-Glyceraldehyde 3-phosphate <=> D-Fructose 1,6-bisphosphate. D-Fructose 1,6-bisphosphate <=> Glycerone phosphate + D-Glyceraldehyde 3-phosphate (R01068, EC 4.1.2.13). Catalysed by fructose 1,6-bisphosphate aldolase/phosphatase: fructose-bisphosphate aldolase (Mfer_0749); fructose-bisphosphate aldolase / 2-amino-3,7-dideoxy-D-threo-hept-6-ulosonate synthase: Mfer_0600.
(8) D-Fructose 1,6-bisphosphate <=> D-Fructose 6-phosphate. D-Fructose 1,6-bisphosphate + H2O <=> D-Fructose 6-phosphate + Orthophosphate (R00762, EC 3.1.3.11). Catalysed by fructose 1,6-bisphosphate aldolase/phosphatase: fructose-bisphosphate aldolase.

## Cobalamin biosynthesis, aerobic, uroporphyrinogen III => precorrin 2 => cobyrinate a,c-diamide (module M00925, partly present)
(1) Uroporphyrinogen III <=> Precorrin 2. Reaction R03194 (Mfer_1299), as in step 1 of module M00924.
(2) Precorrin 2 <=> Precorrin 3A. S-Adenosyl-L-methionine + Precorrin 2 <=> S-Adenosyl-L-homocysteine + Precorrin 3A + H+ (R03948, EC 2.1.1.130). Catalysed by precorrin-2/cobalt-factor-2 C20-methyltransferase: Mfer_0162.
(3) Precorrin 3A <=> Precorrin 3B. Reaction R05217. No gene is listed for this step.
(4) Precorrin 3B <=> Precorrin 4. S-Adenosyl-L-methionine + Precorrin 3B <=> S-Adenosyl-L-homocysteine + Precorrin 4 (R05180, EC 2.1.1.131). Catalysed by precorrin-3B C17-methyltransferase / cobalt-factor III methyltransferase: Mfer_1185.
(5) Precorrin 4 <=> Precorrin 5. S-Adenosyl-L-methionine + Precorrin 4 <=> S-Adenosyl-L-homocysteine + Precorrin 5 (R05181, EC 2.1.1.133). Catalysed by precorrin-4/cobalt-precorrin-4 C11-methyltransferase: Mfer_0835.
(6) Precorrin 5 <=> Precorrin 6X. Reaction R05219. No gene is listed for this step.
(7) Precorrin 6X <=> Precorrin 6Y. Precorrin 6Y + NADP+ <=> Precorrin 6X + NADPH + H+ (R05150, EC 1.3.1.54). Catalysed by precorrin-6A/cobalt-precorrin-6A reductase: Mfer_0297.
(8) Precorrin 6Y <=> Precorrin 8X. Reaction R05149. No gene is listed for this step.
(9) Precorrin 8X <=> Hydrogenobyrinate (R05177, EC 5.4.99.61). Catalysed by precorrin-8X/cobalt-precorrin-8 methylmutase: Mfer_0592.
(10) Hydrogenobyrinate <=> Hydrogenobyrinate a,c diamide. Hydrogenobyrinate + 2 L-Glutamine + 2 ATP + 2 H2O <=> Hydrogenobyrinate a,c diamide + 2 Orthophosphate + 2 L-Glutamate + 2 ADP (R05224, EC 6.3.5.9). Catalysed by cobyrinic acid a,c-diamide synthase: hydrogenobyrinic acid a.
(11) Hydrogenobyrinate a,c diamide <=> Cob(II)yrinate a,c diamide. Hydrogenobyrinate a,c diamide + Cobalt ion + ATP + H2O <=> Cob(II)yrinate a,c diamide + Orthophosphate + ADP + H+ (R05227, EC 6.6.1.2). Catalysed by cobaltochelatase CobN: Mfer_0161, Mfer_0329, Mfer_0432, Mfer_0538, Mfer_0842, Mfer_0849, Mfer_1120, Mfer_1258.

## Siroheme biosynthesis, glutamyl-tRNA => siroheme (module M00846, partly present)
(1) L-Glutamyl-tRNA(Glu) <=> (S)-4-Amino-5-oxopentanoate. L-Glutamyl-tRNA(Glu) + NADPH + H+ <=> (S)-4-Amino-5-oxopentanoate + tRNA(Glu) + NADP+ (R04109, EC 1.2.1.70). Catalysed by glutamyl-tRNA reductase: Mfer_0313.
(2) (S)-4-Amino-5-oxopentanoate <=> 5-Aminolevulinate. 5-Aminolevulinate <=> (S)-4-Amino-5-oxopentanoate (R02272, EC 5.4.3.8). Catalysed by glutamate-1-semialdehyde 2,1-aminomutase: Mfer_0593.
(3) 5-Aminolevulinate <=> Porphobilinogen. 2 5-Aminolevulinate <=> Porphobilinogen + 2 H2O (R00036, EC 4.2.1.24). Catalysed by porphobilinogen synthase: Mfer_1256.
(4) Porphobilinogen <=> Hydroxymethylbilane. 4 Porphobilinogen + H2O <=> Hydroxymethylbilane + 4 Ammonia (R00084, EC 2.5.1.61). Catalysed by hydroxymethylbilane synthase: Mfer_1206.
(5) Hydroxymethylbilane <=> Uroporphyrinogen III. Hydroxymethylbilane <=> Uroporphyrinogen III + H2O (R03165, EC 4.2.1.75). Catalysed by uroporphyrinogen-III synthase: Mfer_1298.
(6) Uroporphyrinogen III <=> Precorrin 2. Reaction R03194 (Mfer_1299), as in step 1 of module M00924.
(7) Precorrin 2 <=> Sirohydrochlorin. Reaction R03947 (Mfer_0314), as in step 2 of module M00924.
(8) Sirohydrochlorin <=> Siroheme. Reaction R02864. No gene is listed for this step.

## NAD biosynthesis, aspartate => quinolinate => NAD (module M00115, partly present)
(1) L-Aspartate <=> Iminoaspartate. L-Aspartate + NAD+ <=> Iminoaspartate + NADH + H+ (R07410, EC 1.4.1.21). Catalysed by aspartate dehydrogenase: Mfer_0043. Alternatively: L-Aspartate + NADP+ <=> Iminoaspartate + NADPH + H+ (R07407, EC 1.4.1.21). Catalysed by aspartate dehydrogenase: Mfer_0043.
(2) Iminoaspartate <=> Quinolinate. Quinolinate + 2 H2O + Orthophosphate <=> Iminoaspartate + Glycerone phosphate (R04292, EC 2.5.1.72). Catalysed by quinolinate synthase: Mfer_0747.
(3) Quinolinate <=> Nicotinate D-ribonucleotide. Nicotinate D-ribonucleotide + Diphosphate + CO2 <=> Quinolinate + 5-Phospho-alpha-D-ribose 1-diphosphate (R03348, EC 2.4.2.19). Catalysed by nicotinate-nucleotide pyrophosphorylase (carboxylating): Mfer_0743.
(4) Nicotinate D-ribonucleotide <=> Deamino-NAD+. ATP + Nicotinate D-ribonucleotide <=> Diphosphate + Deamino-NAD+ (R03005, EC 2.7.7.1). Catalysed by nicotinamide-nucleotide adenylyltransferase: Mfer_1291.
(5) Deamino-NAD+ <=> NAD+. ATP + Deamino-NAD+ + Ammonia <=> AMP + Diphosphate + NAD+ (R00189, EC 6.3.1.5). Catalysed by NAD+ synthase: Mfer_0754.

## Incomplete reductive citrate cycle, acetyl-CoA => oxoglutarate (module M00620, partly present)
(1) Acetyl-CoA <=> Pyruvate. Reaction R01196 (Mfer_0262, Mfer_0263, Mfer_0261, Mfer_0260, Mfer_0035, Mfer_0034), as in the alternative to steps 1-3 of module M00307.
(2) Pyruvate <=> Oxaloacetate. ATP + Pyruvate + HCO3- <=> ADP + Orthophosphate + Oxaloacetate (R00344, EC 6.4.1.1). Catalysed by pyruvate carboxylase subunit A: Mfer_0116; pyruvate carboxylase subunit B: Mfer_0386.
(3) Oxaloacetate <=> (S)-Malate. Reaction R00342. No gene is listed for this step.
(4) (S)-Malate <=> Fumarate. (S)-Malate <=> Fumarate + H2O (R01082, EC 4.2.1.2). Catalysed by fumarate hydratase subunit alpha: Mfer_0266, Mfer_0671; fumarate hydratase subunit beta: Mfer_0123, Mfer_0702.
(5) Fumarate <=> Succinate. Fumarate + Coenzyme M + Coenzyme B <=> Succinate + Coenzyme M 7-mercaptoheptanoylthreonine-phosphate heterodisulfide (R10660, EC 1.3.4.1). Catalysed by fumarate reductase (CoM/CoB) subunit A: Mfer_0085; fumarate reductase (CoM/CoB) subunit B: Mfer_0228.
(6) Succinate <=> Succinyl-CoA. ATP + Succinate + CoA <=> ADP + Orthophosphate + Succinyl-CoA (R00405, EC 6.2.1.5). Catalysed by succinyl-CoA synthetase alpha subunit: Mfer_0011; succinyl-CoA synthetase beta subunit: Mfer_0032.
